L-isoleucine biosynthesis V in an organism or community that the file does not name
Subsystem of MAG9 (Sahak212/metabolic_models), a genome-scale metabolic model of an organism or community that the file does not name. It holds 6 reactions and 1 gene.

1. Acetate:CoA ligase (AMP-forming), EC 6.2.1.1
   ATP + CoA + Acetate → PPi + H+ + AMP + Acetyl-CoA  (cytosol)
   KEGG R00235; MetaNetX MNXR95413

2. ATP:acetate adenylyltransferase, EC 6.2.1.1
   ATP + Acetate → PPi + Acetyl adenylate  (cytosol)
   KEGG R00316; MetaNetX MNXR105307

3. acetyl adenylate:CoA acetyltransferase, EC 6.2.1.1
   CoA + Acetyl adenylate → H+ + AMP + Acetyl-CoA  (cytosol)
   KEGG R00236; MetaNetX MNXR105304

4. L-Leucine:2-oxoglutarate aminotransferase, EC 2.6.1.42
   2-Oxoglutarate + L-Leucine ⇌ L-Glutamate + 4MOP  (cytosol)
   Genes: contig_422_pilon_pilon_126477_127319
   KEGG R01090; MetaNetX MNXR96229

5. L-Valine:2-oxoglutarate aminotransferase, EC 2.6.1.42
   2-Oxoglutarate + L-Valine ⇌ L-Glutamate + 3-Methyl-2-oxobutanoate  (cytosol)
   Genes: contig_422_pilon_pilon_126477_127319
   KEGG R01214; MetaNetX MNXR96230

6. L-Isoleucine:2-oxoglutarate aminotransferase, EC 2.6.1.42
   2-Oxoglutarate + L-Isoleucine ⇌ L-Glutamate + 3MOP  (cytosol)
   Genes: contig_422_pilon_pilon_126477_127319
   KEGG R02199; MetaNetX MNXR96228